Glycine and Serine Metabolism in Escherichia coli str. K-12 substr. MG1655
Subsystem of Model Exported from COBRA Toolbox (cnapy-org/CNApy-projects), a genome-scale metabolic model of Escherichia coli str. K-12 substr. MG1655. It holds 9 reactions and 14 genes.
The model file names no subsystems; reactions are grouped by the subsystem or pathway that their identifiers have in BiGG, VMH, KEGG or MetaCyc, so a group may be only a fragment of its pathway.

- L-Threonine + NAD+ -> H+ + L-2-Amino-3-oxobutanoate + NADH in the cytoplasm. L-threonine dehydrogenase (EC 1.1.1.103), encoded by tdh [b3616] or yiaY [b3589]. Rhea 13161, 13164; KEGG R01465; MetaNetX MNXR103402.
- Acetyl-CoA + Glycine <-> L-2-Amino-3-oxobutanoate + CoA in the cytoplasm. Glycine C-acetyltransferase (EC 2.3.1.29, 2.3.1.37), encoded by kbl [b3617]. Rhea 20736, 20737; KEGG R00371; MetaNetX MNXR100313.
- ATP + (R)-Glycerate -> D-Glycerate 2-phosphate + H+ + ADP in the cytoplasm. Glycerate kinase (EC 2.7.1.31, 2.7.1.165), encoded by garK [b3124]. Rhea 27380, 27378; KEGG R08572; MetaNetX MNXR100329.
- 3-Phospho-D-glycerate + NAD+ -> H+ + NADH + 3-Phosphohydroxypyruvate in the cytoplasm. Phosphoglycerate dehydrogenase (EC 1.1.1.95), encoded by serA [b2913]. Rhea 12644, 12643; KEGG R01513; MetaNetX MNXR102527.
- L-Glutamate + 3-Phosphohydroxypyruvate -> 2-Oxoglutarate + O-Phospho-L-serine in the cytoplasm. Phosphoserine transaminase (EC 2.6.1.52), encoded by serC [b0907]. Rhea 14331, 14329; KEGG R04173; MetaNetX MNXR103225.
- O-Phospho-L-serine + H2O -> L-Serine + Phosphate in the cytoplasm. Phosphoserine phosphatase (L-serine) (EC 3.1.3.3), encoded by serB [b4388]. Rhea 21208, 21211; KEGG R00582; MetaNetX MNXR103260.
- L-Serine -> Ammonium + Pyruvate in the cytoplasm. L-serine deaminase (EC 4.3.1.15, 4.3.1.19, 4.3.1.17), encoded by tdcG [b4471] or sdaA [b1814] or sdaB [b2797] or tnaA [b3708] or tdcB [b3117]. Rhea 19170, 19169; KEGG R00220, R00223; MetaNetX MNXR104339.
- L-Serine + 5,6,7,8-Tetrahydrofolate <-> 5,10-Methylenetetrahydrofolate + H2O + Glycine in the cytoplasm. Glycine hydroxymethyltransferase, reversible (EC 2.1.2.1), encoded by glyA [b2551]. Rhea 15481, 15483; KEGG R00945; MetaNetX MNXR100142.
- 4-Hydroxy-L-threonine <-> Glycine + Glycolaldehyde in the cytoplasm. 4-hydroxy-L-threonine aldolase, encoded by ltaE [b0870].